sa_reduced.xml (maxm4/paSAmcs): Reactions with no subsystem (part 1 of 2)
Organism: an organism or community that the file does not name
370 reactions.

1. rsub_106
   2 Hydrogen peroxide => 2 H2O + O2  (cytosol)

2. rsub_107
   ATP C10H12N5O13P3 + CO2 + Ammonium => ADP C10H12N5O10P2 + Carbamoyl phosphate + H+  (cytosol)

3. rsub_381
   Carbamoyl phosphate + Ornithine <=> L-Citrulline + 2 H+ + Phosphate  (cytosol)

4. rsub_66
   L-Aspartate + ATP C10H12N5O13P3 + L-Citrulline => AMP C10H12N5O7P + L-Arginine + Fumarate + Diphosphate  (cytosol)

5. rsub_12
   0.5 10-Formyltetrahydrofolate [cytosol] + 0.00273842 (S)-2-[5-Amino-1-(5-phospho-D-ribosyl)imidazole-4-carboxamido]succinate [cytosol] + 0.0493274 [2Fe-2S] iron-sulfur cluster [cytosol] + 5.88166 1,2-diacyl-3-O-(beta-D-glucopyranosyl-(1->6)-O-beta-D-glucopyranosyl)-sn-glycerol [cytosol] + 0.5 5-Methyltetrahydrofolate [cytosol] + 2242.15 TA_wt [compartment w] + 0.563135 Acetyl-CoA [cytosol] + 0.26658 ADPribose C15H21N5O14P2 [cytosol] + 0.0913617 5-Amino-1-(5-Phospho-D-ribosyl)imidazole-4-carboxamide [cytosol] + 0.0961091 5-amino-1-(5-phospho-D-ribosyl)imidazole [cytosol] + 949.849 L-Alanine [cytosol] + 1.04484 S-Adenosyl-L-methionine [cytosol] + 205.85 L-Arginine [cytosol] + 443.008 L-Asparaginyl-tRNA(Asn) [cytosol] + 489.958 L-Aspartate [cytosol] + 8893.2 ATP C10H12N5O13P3 [cytosol] + 0.0044843 Biotin [cytosol] + 1.86552 CDP C9H12N3O11P2 [cytosol] + 0.987407 CDPglycerol C12H19N3O13P2 [cytosol] + 1.5 Chorismate [cytosol] + 1.34723 CMP C9H12N3O8P [cytosol] + 0.496883 Coenzyme A [cytosol] + 149.678 CTP C9H12N3O14P3 [cytosol] + 47.0422 L-Cysteine [cytosol] + 0.0269828 DADP C10H12N5O9P2 [cytosol] + 24.5226 1,2-diacyl-sn-glycerol 3-phosphate (MRSA) [cytosol] + 0.0103483 DAMP C10H12N5O6P [cytosol] + 72.2437 DATP C10H12N5O12P3 [cytosol] + 0.0303326 DCDP C9H12N3O10P2 [cytosol] + 0.00375112 DCMP C9H12N3O7P [cytosol] + 38.7268 DCTP C9H12N3O13P3 [cytosol] + 0.244502 DGDP C10H12N5O10P2 [cytosol] + 0.00224215 DGMP C10H12N5O7P [cytosol] + 33.554 DGTP C10H12N5O13P3 [cytosol] + Dihydroneopterin [cytosol] + 77.0818 DTMP C10H13N2O8P [cytosol] + 76.8851 DTTP C10H13N2O14P3 [cytosol] + 0.0427915 D-Erythrose 4-phosphate [cytosol] + 24.1208 D-Fructose 6-phosphate [cytosol] + 0.609865 Flavin adenine dinucleotide reduced [cytosol] + 6.7826 D-Fructose 1,6-bisphosphate [cytosol] + 15.9507 Fe2+ [cytosol] + 16.6547 Iron (Fe3+) [cytosol] + 0.5 Farnesyl diphosphate [cytosol] + 14.72 D-Glucose 6-phosphate [cytosol] + 0.0228505 N1-(5-Phospho-D-ribosyl)glycinamide [cytosol] + 0.316138 GDP C10H12N5O11P2 [cytosol] + 285.64 L-Glutamine [cytosol] + 533.283 L-Glutamate [cytosol] + 1098.4 Glycine [cytosol] + 0.00224215 GMP C10H12N5O8P [cytosol] + 161.855 GTP C10H12N5O14P3 [cytosol] + 285.833 H2O [cytosol] + 515.782 H+ [cytosol] + 9.25112 H+ [extracellular space] + 135.083 L-Histidine [cytosol] + 595.939 L-Isoleucine [cytosol] + 1.85457 IMP C10H11N4O8P [cytosol] + 416.345 Potassium [cytosol] + 663.986 L-Leucine [cytosol] + 529.275 L-Lysine [cytosol] + 0.321703 Malonyl CoA C24H33N7O19P3S [cytosol] + 169.448 L-Methionine [cytosol] + 18.5045 Magnesium [cytosol] + 1.47534 Manganese [cytosol] + 4460.76 Sodium [cytosol] + 1.03138 Nicotinamide adenine dinucleotide [cytosol] + 4.21609 Nicotinamide adenine dinucleotide phosphate - reduced [cytosol] + 25.6817 Ammonium [cytosol] + 0.00672646 Octanoyl-ACP (n-C8:0ACP) [cytosol] + 52.8527 L-1-phosphatidyl-sn-glycerol (MRSA) [cytosol] + 256.255 L-Phenylalanine [cytosol] + 0.000537369 5-Phospho-beta-D-ribosylamine [cytosol] + 336.267 L-Proline [cytosol] + 0.432151 5-Phospho-alpha-D-ribose 1-diphosphate [cytosol] + 74.5964 Putrescine [cytosol] + 0.5 Pyridoxal 5'-phosphate [cytosol] + 0.0370561 Reduced riboflavin [cytosol] + 0.632239 Riboflavin C17H20N4O6 [cytosol] + 0.458238 Sedoheptulose 1,7-bisphosphate [cytosol] + 0.0939978 Sedoheptulose 7-phosphate [cytosol] + 573.099 L-Serine [cytosol] + 0.0117317 Succinyl-CoA [cytosol] + 0.56278 SufBCD with bound [2Fe-2S] cluster [cytosol] + 1.12556 SufSE with bound sulfur [cytosol] + 0.5 Thiamine diphosphate [cytosol] + 487.172 L-Threonine [cytosol] + 34.3945 L-Tryptophan [cytosol] + 171.064 L-Tyrosine [cytosol] + 0.866504 UDP-N-acetyl-D-glucosamine [cytosol] + 0.0277093 UDP-N-acetyl-D-mannosamine [cytosol] + 0.0240254 UDP-N-acetylmuramoyl-L-alanine [cytosol] + 0.0141898 UDP-N-acetylmuramoyl-L-alanyl-D-glutamate [cytosol] + 0.000173393 UDP-N-acetyl-alpha-D-muramoyl-L-alanyl-gamma-D-glutamyl-L-lysine [cytosol] + 0.0306166 UDP-N-acetyl-alpha-D-muramoyl-L-alanyl-gamma-D-glutamyl-L-lysyl-D-alanyl-D-alanine [cytosol] + 0.40607 UDP-N-acetylmuramate [cytosol] + 0.518476 Undecaprenyl phosphate [cytosol] + 2.08713 UDP C9H11N2O12P2 [cytosol] + 0.397475 UDPglucose [cytosol] + 5.59215 UMP C9H11N2O9P [cytosol] + 265.222 UTP C9H11N2O15P3 [cytosol] + 643.323 L-Valine [cytosol] => 0.612108 [2Fe-1S] desulfurated iron-sulfur cluster [cytosol] + 0.00672646 ACP [cytosol] + 357.818 ADP C10H12N5O10P2 [cytosol] + 2-Amino-4-hydroxy-6-(erythro-1,2,3-trihydroxypropyl)dihydropteridine triphosphate [cytosol] + 8199.03 AMP C10H12N5O7P [cytosol] + 3.09417 CO2 [cytosol] + 1.04484 5'-Deoxyadenosine [cytosol] + 7,8-Dihydrofolate [cytosol] + 76.8851 DTDP C10H13N2O11P2 [cytosol] + 0.609865 Flavin adenine dinucleotide oxidized [cytosol] + Formate [cytosol] + 416.345 Potassium [extracellular space] + 18.5045 Magnesium [extracellular space] + 1.47534 Manganese [extracellular space] + 4460.76 Sodium [extracellular space] + 0.189493 Nicotinate [cytosol] + 1.00632 Nicotinamide adenine dinucleotide - reduced [cytosol] + 4.05166 Nicotinamide adenine dinucleotide phosphate [cytosol] + 287.939 Phosphate [cytosol] + 8201.67 Diphosphate [cytosol] + Pyruvate [cytosol] + 0.56278 SufBCD scaffold complex [cytosol] + 1.12556 SufSE sulfur acceptor complex [cytosol] + 0.5 Thiamin [cytosol] + 443.008 TRNA Asn C10H17O10PR2 [cytosol]

6. rsub_419
   [2Fe-1S] desulfurated iron-sulfur cluster + ATP C10H12N5O13P3 + H2O + SufBCD scaffold complex + SufSE with bound sulfur => ADP C10H12N5O10P2 + 5 H+ + Phosphate + SufBCD with bound [2Fe-2S] cluster + SufSE sulfur acceptor complex  (cytosol)

7. rsub_420
   4 H+ + SufBCD with bound [2Fe-2S] cluster => [2Fe-2S] iron-sulfur cluster + SufBCD scaffold complex  (cytosol)

8. rsub_98
   [2Fe-2S] iron-sulfur cluster + S-Adenosyl-L-methionine + Dethiobiotin => [2Fe-1S] desulfurated iron-sulfur cluster + Biotin + 5'-Deoxyadenosine + H+ + L-Methionine  (cytosol)

9. rsub_7
   5'-Deoxyadenosine + H2O => Adenine  (cytosol)

10. rsub_431
   Adenosine + H+ + Phosphate <=> Adenine + Alpha-D-Ribose 1-phosphate  (cytosol)

11. rsub_433
   Deoxyadenosine + H+ + Phosphate <=> 2-Deoxy-D-ribose 1-phosphate + Adenine  (cytosol)

12. rsub_175
   2-Deoxy-D-ribose 1-phosphate <=> Acetaldehyde + Glyceraldehyde 3-phosphate  (cytosol)

13. rsub_432
   L-Threonine <=> Acetaldehyde + Glycine  (cytosol)

14. rsub_60
   Acetaldehyde + H2O + Nicotinamide adenine dinucleotide => Acetate + 2 H+ + Nicotinamide adenine dinucleotide - reduced  (cytosol)

15. rsub_100
   N-Acetyl-D-glucosamine 6-phosphate + H2O <=> Acetate + D-Glucosamine 6-phosphate  (cytosol)

16. rsub_21
   Acetate + ATP C10H12N5O13P3 <=> Acetyl phosphate + ADP C10H12N5O10P2  (cytosol)

17. rsub_426
   Acetyl-CoA + Phosphate <=> Acetyl phosphate + Coenzyme A  (cytosol)

18. rsub_53
   Acetyl phosphate + H2O => Acetate + 2 H+ + Phosphate  (cytosol)

19. rsub_23
   Acetate + ATP C10H12N5O13P3 + Coenzyme A + H+ => Acetyl-CoA + AMP C10H12N5O7P + Diphosphate  (cytosol)

20. rsub_136
   Acetyl-CoA + H2O + Oxaloacetate => Citrate + Coenzyme A + H+  (cytosol)

21. rsub_124
   3 ATP C10H12N5O13P3 + 2 Citrate + L-Glutamate + 3 H2O + Nicotinamide adenine dinucleotide + O-Phospho-L-serine => ADP C10H12N5O10P2 + 2 AMP C10H12N5O7P + CO2 + 2 H+ + Nicotinamide adenine dinucleotide - reduced + 2 Phosphate + 2 Diphosphate + Staphyloferrin B  (cytosol)

22. rsub_127
   Citrate => Acetate + Oxaloacetate  (cytosol)

23. rsub_50
   Acetate + ATP C10H12N5O13P3 + Coenzyme A + H+ => Acetyl-CoA + AMP C10H12N5O7P + Diphosphate  (cytosol)

24. rsub_15
   Acetyl-CoA + L-Glutamate => N-Acetyl-L-glutamate + Coenzyme A + H+  (cytosol)

25. rsub_14
   N-Acetyl-L-glutamate + ATP C10H12N5O13P3 + L-Glutamate + 2 H+ + Nicotinamide adenine dinucleotide phosphate - reduced => N2-Acetyl-L-ornithine + ADP C10H12N5O10P2 + 2-Oxoglutarate + Nicotinamide adenine dinucleotide phosphate + Phosphate  (cytosol)

26. rsub_35
   N2-Acetyl-L-ornithine + H2O => Acetate + Ornithine  (cytosol)

27. rsub_229
   2-Oxoglutarate + Ornithine => 1-Pyrroline-5-carboxylate + L-Glutamate + H2O + H+  (cytosol)

28. rsub_341
   1-Pyrroline-5-carboxylate + 2 H2O + Nicotinamide adenine dinucleotide => L-Glutamate + H+ + Nicotinamide adenine dinucleotide - reduced  (cytosol)

29. rsub_251
   L-Glutamate => D-Glutamate  (cytosol)

30. rsub_470
   ATP C10H12N5O13P3 + D-Glutamate + UDP-N-acetylmuramoyl-L-alanine => ADP C10H12N5O10P2 + H+ + Phosphate + UDP-N-acetylmuramoyl-L-alanyl-D-glutamate  (cytosol)

31. rsub_469
   ATP C10H12N5O13P3 + L-Lysine + UDP-N-acetylmuramoyl-L-alanyl-D-glutamate => ADP C10H12N5O10P2 + H+ + Phosphate + UDP-N-acetyl-alpha-D-muramoyl-L-alanyl-gamma-D-glutamyl-L-lysine  (cytosol)

32. rsub_41
   2 D-Alanine + 2 ATP C10H12N5O13P3 + UDP-N-acetyl-alpha-D-muramoyl-L-alanyl-gamma-D-glutamyl-L-lysine => 2 ADP C10H12N5O10P2 + 2 H+ + 2 Phosphate + UDP-N-acetyl-alpha-D-muramoyl-L-alanyl-gamma-D-glutamyl-L-lysyl-D-alanyl-D-alanine  (cytosol)

33. rsub_297
   5 Glycine [cytosol] + H+ [cytosol] + UDP-N-acetyl-D-glucosamine [cytosol] + UDP-N-acetyl-alpha-D-muramoyl-L-alanyl-gamma-D-glutamyl-L-lysyl-D-alanyl-D-alanine [cytosol] + Undecaprenyl phosphate [cytosol] => 5 H2O [cytosol] + Peptidoglycan monomer: ditrans,octacis-undecaprenyldiphospho-N-acetyl-(N-acetylglucosaminyl)muramoyl-L-alanyl-gamma-D-isoglutaminyl-L-lysyl-(glycyl)5-D-alanyl-D-alanine [compartment w] + UDP C9H11N2O12P2 [cytosol] + UMP C9H11N2O9P [cytosol]

34. rsub_10
   ATP C10H12N5O13P3 [cytosol] + 4 H2O [cytosol] + Phosphoenolpyruvate [cytosol] + Peptidoglycan monomer: ditrans,octacis-undecaprenyldiphospho-N-acetyl-(N-acetylglucosaminyl)muramoyl-L-alanyl-gamma-D-isoglutaminyl-L-lysyl-(glycyl)5-D-alanyl-D-alanine [compartment w] => 2 N-Acetyl-D-glucosamine 6-phosphate [cytosol] + ADP C10H12N5O10P2 [cytosol] + H+ [cytosol] + D-Lactate [cytosol] + Pyruvate [cytosol]

35. rsub_9
   N-Acetyl-D-glucosamine 6-phosphate + Pyruvate => Phosphoenolpyruvate  (cytosol)

36. rsub_119
   ATP C10H12N5O13P3 + D-Erythrose 4-phosphate + Nicotinamide adenine dinucleotide phosphate - reduced + 2 Phosphoenolpyruvate => ADP C10H12N5O10P2 + Chorismate + 3 H+ + Nicotinamide adenine dinucleotide phosphate + 4 Phosphate  (cytosol)

37. rsub_122
   Chorismate => Prephenate  (cytosol)

38. rsub_382
   L-Glutamate + H+ + Prephenate => 2-Oxoglutarate + CO2 + H2O + L-Phenylalanine  (cytosol)

39. rsub_16
   0.00342402 1,2-diacyl-3-O-(beta-D-glucopyranosyl-(1->6)-O-beta-D-glucopyranosyl)-sn-glycerol [cytosol] + 0.00493631 2-Oxoglutarate [cytosol] + 0.00493631 S-Adenosyl-L-methionine [cytosol] + 0.00493631 ATP C10H12N5O13P3 [cytosol] + 0.00493631 Chorismate [cytosol] + 0.00493631 Coenzyme A [cytosol] + 0.00493631 1,4-Dihydroxy-2-naphthoate [cytosol] + 0.00493631 Farnesyl diphosphate [cytosol] + 0.0197452 Isopentenyl diphosphate [cytosol] + 0.00114134 2-O-D-alanyl-1-O-phosphatidylglycerol [cytosol] + 0.0702089 L-1-phosphatidyl-sn-glycerol (MRSA) [cytosol] + 0.00114134 UDP-N-acetyl-D-glucosamine [cytosol] => LTA_wt [compartment w] + 0.00493631 S-Adenosyl-L-homocysteine [cytosol] + 0.00493631 AMP C10H12N5O7P [cytosol] + 0.00987262 CO2 [cytosol] + 0.0684804 1,2-diacyl-sn-glycerol 3-phosphate (MRSA) [cytosol] + 0.00286984 Glycerol [cytosol] + 0.00493631 H2O [cytosol] + 0.00114134 H+ [cytosol] + 0.0296179 Diphosphate [cytosol] + 0.00493631 Pyruvate [cytosol] + 0.00493631 O-Succinylbenzoyl-CoA [cytosol] + 0.00114134 UDP C9H11N2O12P2 [cytosol]

40. rsub_505
   LTA_wt => 0.1 TA_wt  (compartment w)

41. rsub_8
   LTA_wt [compartment w] + 0.016291 CDPglycerol C12H19N3O13P2 [cytosol] + 0.32582 CTP C9H12N3O14P3 [cytosol] + 0.093303 H2O [cytosol] + 0.244811 H+ [cytosol] + 0.32582 Nicotinamide adenine dinucleotide phosphate - reduced [cytosol] + 0.062202 Peptide C2H4NO2RC2H2NOR [compartment w] + 0.0548711 2-O-D-alanyl-1-O-phosphatidylglycerol [cytosol] + 0.32582 D-Ribulose 5-phosphate [cytosol] + 0.0584591 UDP-N-acetyl-D-glucosamine [cytosol] + 0.0081455 UDP-N-acetyl-D-mannosamine [cytosol] + 0.0081455 Undecaprenyl phosphate [cytosol] => TA_wt [compartment w] + 0.124404 D-Alanine [cytosol] + 0.342111 CMP C9H12N3O8P [cytosol] + 0.32582 Nicotinamide adenine dinucleotide phosphate [cytosol] + 0.0548711 L-1-phosphatidyl-sn-glycerol (MRSA) [cytosol] + 0.32582 Diphosphate [cytosol] + 0.051835 Undecaprenyl diphosphate [compartment w] + 0.0584591 UDP C9H11N2O12P2 [cytosol] + 0.0081455 UMP C9H11N2O9P [cytosol]

42. rsub_42
   D-Alanine + ATP C10H12N5O13P3 + L-1-phosphatidyl-sn-glycerol (MRSA) => AMP C10H12N5O7P + 2-O-D-alanyl-1-O-phosphatidylglycerol + Diphosphate  (cytosol)

43. rsub_47
   D-Alanine => L-Alanine  (cytosol)

44. rsub_31
   L-Alanine + 2 S-Adenosyl-L-methionine + ATP C10H12N5O13P3 + 2 H+ + 3 Malonyl-[acyl-carrier protein] + Nicotinamide adenine dinucleotide + 4 Nicotinamide adenine dinucleotide phosphate - reduced + D-Ribulose 5-phosphate => 3 ACP + ADP C10H12N5O10P2 + S-Adenosyl-L-homocysteine + 2 CO2 + Dethiobiotin + D-Fructose 6-phosphate + H2O + Nicotinamide adenine dinucleotide - reduced + 4 Nicotinamide adenine dinucleotide phosphate + Phosphate  (cytosol)

45. rsub_306
   ACP + Malonyl CoA C24H33N7O19P3S => Coenzyme A + Malonyl-[acyl-carrier protein]  (cytosol)

46. rsub_1
   2.67246 (R)-3-Hydroxytetradecanoyl-[acyl-carrier protein] + 3-Methyl-2-oxobutanoate + 19.0812 (S)-3-Methyl-2-oxopentanoate + 5.89565 4-Methyl-2-oxopentanoate + 2.67246 Decanoyl-ACP (n-C10:0ACP) + 14.3246 Glycerol 3-phosphate + 460.081 H+ + 152.47 Malonyl-[acyl-carrier protein] + 25.9768 Nicotinamide adenine dinucleotide + 307.612 Nicotinamide adenine dinucleotide phosphate - reduced => 129.759 ACP + 178.446 CO2 + 2.67246 Dodecanoyl-ACP (n-C12:0ACP) + 155.142 H2O + 25.9768 Nicotinamide adenine dinucleotide - reduced + 307.612 Nicotinamide adenine dinucleotide phosphate + 12.6916 Phosphate + 14.3246 Phosphatidic acid  (cytosol)

47. rsub_33
   ACP + Acetyl-CoA <=> Acetyl-ACP + Coenzyme A  (cytosol)

48. rsub_281
   Acetyl-ACP + H+ + Malonyl-[acyl-carrier protein] => ACP + Acetoacetyl-ACP + CO2  (cytosol)

49. rsub_49
   ACP + H2O => Apoprotein + H+ + Pantetheine 4'-phosphate  (cytosol)

50. rsub_46
   Apoprotein + Coenzyme A + H2O => ACP + AMP C10H12N5O7P + H+ + Phosphate  (cytosol)

51. rsub_156
   2 ATP C10H12N5O13P3 + H+ + Pantetheine 4'-phosphate => ADP C10H12N5O10P2 + Coenzyme A + Diphosphate  (cytosol)

52. rsub_20
   Acetoacetyl-ACP + 2 H+ + 2 Nicotinamide adenine dinucleotide phosphate - reduced => Butyryl-ACP (n-C4:0ACP) + H2O + 2 Nicotinamide adenine dinucleotide phosphate  (cytosol)

53. rsub_5
   Butyryl-ACP (n-C4:0ACP) + 6 H+ + 2 Malonyl-[acyl-carrier protein] + 4 Nicotinamide adenine dinucleotide phosphate - reduced => 2 ACP + 2 CO2 + 2 H2O + 4 Nicotinamide adenine dinucleotide phosphate + Octanoyl-ACP (n-C8:0ACP)  (cytosol)

54. rsub_26
   3 H+ + Malonyl-[acyl-carrier protein] + 2 Nicotinamide adenine dinucleotide phosphate - reduced + Octanoyl-ACP (n-C8:0ACP) => ACP + CO2 + Decanoyl-ACP (n-C10:0ACP) + H2O + 2 Nicotinamide adenine dinucleotide phosphate  (cytosol)

55. rsub_283
   Dodecanoyl-ACP (n-C12:0ACP) + 2 H+ + Malonyl-[acyl-carrier protein] + Nicotinamide adenine dinucleotide phosphate - reduced => (R)-3-Hydroxytetradecanoyl-[acyl-carrier protein] + ACP + CO2 + Nicotinamide adenine dinucleotide phosphate  (cytosol)

56. rsub_4
   Dodecanoyl-ACP (n-C12:0ACP) + 2 H+ + Malonyl-[acyl-carrier protein] + Nicotinamide adenine dinucleotide phosphate - reduced => (R)-3-Hydroxytetradecanoyl-[acyl-carrier protein] + ACP + CO2 + Nicotinamide adenine dinucleotide phosphate  (cytosol)

57. rsub_347
   H2O + Phosphatidic acid => 1,2-diacyl-sn-glycerol 3-phosphate (MRSA) + Phosphate  (cytosol)

58. rsub_126
   ATP C10H12N5O13P3 + 1,2-diacyl-sn-glycerol 3-phosphate (MRSA) => ADP C10H12N5O10P2 + H+ + Phosphatidic acid  (cytosol)

59. rsub_353
   CTP C9H12N3O14P3 + Glycerol 3-phosphate + H2O + Phosphatidic acid => CMP C9H12N3O8P + L-1-phosphatidyl-sn-glycerol (MRSA) + 2 Phosphate  (cytosol)

60. rsub_113
   Cytidine + DTTP C10H13N2O14P3 <=> CMP C9H12N3O8P + DTDP C10H13N2O11P2  (cytosol)

61. rsub_115
   ATP C10H12N5O13P3 + CMP C9H12N3O8P <=> ADP C10H12N5O10P2 + CDP C9H12N3O11P2  (cytosol)

62. rsub_329
   ATP C10H12N5O13P3 + CDP C9H12N3O11P2 <=> ADP C10H12N5O10P2 + CTP C9H12N3O14P3  (cytosol)

63. rsub_220
   CTP C9H12N3O14P3 + Glycerol 3-phosphate => CDPglycerol C12H19N3O13P2 + Diphosphate  (cytosol)

64. rsub_325
   CTP C9H12N3O14P3 + R Mevalonate C6H11O4 => R 5 Phosphomevalonate C6H10O7P + CDP C9H12N3O11P2 + H+  (cytosol)

65. rsub_28
   R 5 Phosphomevalonate C6H10O7P + 3 Acetyl-CoA + 2 ATP C10H12N5O13P3 + H2O + H+ + 2 Nicotinamide adenine dinucleotide phosphate - reduced => 2 ADP C10H12N5O10P2 + CO2 + 3 Coenzyme A + Isopentenyl diphosphate + R Mevalonate C6H11O4 + 2 Nicotinamide adenine dinucleotide phosphate + Phosphate  (cytosol)

66. rsub_139
   3 Isopentenyl diphosphate => Farnesyl diphosphate + 2 Diphosphate  (cytosol)

67. rsub_473
   Farnesyl diphosphate + H2O + 8 Isopentenyl diphosphate => H+ + Phosphate + 8 Diphosphate + Undecaprenyl phosphate  (cytosol)

68. rsub_323
   ATP C10H12N5O13P3 + R Mevalonate C6H11O4 => R 5 Phosphomevalonate C6H10O7P + ADP C10H12N5O10P2  (cytosol)

69. rsub_326
   GTP C10H12N5O14P3 + R Mevalonate C6H11O4 => R 5 Phosphomevalonate C6H10O7P + GDP C10H12N5O11P2 + H+  (cytosol)

70. rsub_327
   R Mevalonate C6H11O4 + UTP C9H11N2O15P3 => R 5 Phosphomevalonate C6H10O7P + H+ + UDP C9H11N2O12P2  (cytosol)

71. rsub_324
   ATP C10H12N5O13P3 + UDP C9H11N2O12P2 => ADP C10H12N5O10P2 + UTP C9H11N2O15P3  (cytosol)

72. rsub_140
   ATP C10H12N5O13P3 + Ammonium + UTP C9H11N2O15P3 => ADP C10H12N5O10P2 + CTP C9H12N3O14P3 + 2 H+ + Phosphate  (cytosol)

73. rsub_392
   ATP C10H12N5O13P3 + CTP C9H12N3O14P3 + L-Cysteine + H+ + (R)-Pantothenate => ADP C10H12N5O10P2 + CMP C9H12N3O8P + CO2 + Pantetheine 4'-phosphate + Diphosphate  (cytosol)

74. rsub_116
   Cytidine + DGTP C10H12N5O13P3 <=> CMP C9H12N3O8P + DGDP C10H12N5O10P2  (cytosol)

75. rsub_360
   CMP C9H12N3O8P + H2O => Cytidine + Phosphate  (cytosol)

76. rsub_111
   Cytidine + H2O + H+ => Ammonium + Uridine  (cytosol)

77. rsub_131
   DATP C10H12N5O12P3 + Uridine => DADP C10H12N5O9P2 + UMP C9H11N2O9P  (cytosol)

78. rsub_121
   ATP C10H12N5O13P3 + DAMP C10H12N5O6P <=> ADP C10H12N5O10P2 + DADP C10H12N5O9P2  (cytosol)

79. rsub_334
   ATP C10H12N5O13P3 + DADP C10H12N5O9P2 <=> ADP C10H12N5O10P2 + DATP C10H12N5O12P3  (cytosol)

80. rsub_120
   Cytidine + DATP C10H12N5O12P3 => CMP C9H12N3O8P + DADP C10H12N5O9P2  (cytosol)

81. rsub_76
   DAMP C10H12N5O6P + DATP C10H12N5O12P3 <=> 2 DADP C10H12N5O9P2  (cytosol)

82. rsub_358
   H2O + UMP C9H11N2O9P => Phosphate + Uridine  (cytosol)

83. rsub_146
   DGTP C10H12N5O13P3 + Uridine => DGDP C10H12N5O10P2 + UMP C9H11N2O9P  (cytosol)

84. rsub_143
   ATP C10H12N5O13P3 + DGMP C10H12N5O7P <=> ADP C10H12N5O10P2 + DGDP C10H12N5O10P2  (cytosol)

85. rsub_331
   ATP C10H12N5O13P3 + DGDP C10H12N5O10P2 <=> ADP C10H12N5O10P2 + DGTP C10H12N5O13P3  (cytosol)

86. rsub_367
   DGTP C10H12N5O13P3 + H2O => DGMP C10H12N5O7P + Diphosphate  (cytosol)

87. rsub_365
   DGMP C10H12N5O7P + H2O => Deoxyguanosine + Phosphate  (cytosol)

88. rsub_144
   ATP C10H12N5O13P3 + Deoxyguanosine => ADP C10H12N5O10P2 + DGMP C10H12N5O7P  (cytosol)

89. rsub_437
   Deoxyguanosine + H+ + Phosphate <=> 2-Deoxy-D-ribose 1-phosphate + Guanine  (cytosol)

90. rsub_186
   Deoxyuridine + H+ + Phosphate <=> 2-Deoxy-D-ribose 1-phosphate + Uracil  (cytosol)

91. rsub_454
   5-Phospho-alpha-D-ribose 1-diphosphate + Uracil => Diphosphate + UMP C9H11N2O9P  (cytosol)

92. rsub_446
   ATP C10H12N5O13P3 + UMP C9H11N2O9P => ADP C10H12N5O10P2 + UDP C9H11N2O12P2  (cytosol)

93. rsub_407
   Reduced thioredoxin + UDP C9H11N2O12P2 => DUDP C9H11N2O11P2 + H2O + Oxidized thioredoxin  (cytosol)

94. rsub_332
   ATP C10H12N5O13P3 + DUDP C9H11N2O11P2 => ADP C10H12N5O10P2 + DUTP C9H11N2O14P3  (cytosol)

95. rsub_182
   Cytidine + DUTP C9H11N2O14P3 => CMP C9H12N3O8P + DUDP C9H11N2O11P2  (cytosol)

96. rsub_195
   DUTP C9H11N2O14P3 + H2O => DUMP C9H11N2O8P + Diphosphate  (cytosol)

97. rsub_355
   DUMP C9H11N2O8P + H2O => Deoxyuridine + H+ + Phosphate  (cytosol)

98. rsub_185
   ATP C10H12N5O13P3 + Deoxyuridine => ADP C10H12N5O10P2 + DUMP C9H11N2O8P  (cytosol)

99. rsub_450
   DUMP C9H11N2O8P + 5,10-Methylenetetrahydrofolate => 7,8-Dihydrofolate + DTMP C10H13N2O8P  (cytosol)

100. rsub_147
   7,8-Dihydrofolate + H+ + Nicotinamide adenine dinucleotide phosphate - reduced => Nicotinamide adenine dinucleotide phosphate + 5,6,7,8-Tetrahydrofolate  (cytosol)

101. rsub_245
   Glycine + Nicotinamide adenine dinucleotide + 5,6,7,8-Tetrahydrofolate => CO2 + 5,10-Methylenetetrahydrofolate + Nicotinamide adenine dinucleotide - reduced + Ammonium  (cytosol)

102. rsub_161
   3-Methyl-2-oxobutanoate + Beta-Alanine + ATP C10H12N5O13P3 + H2O + H+ + 5,10-Methylenetetrahydrofolate + Nicotinamide adenine dinucleotide phosphate - reduced => AMP C10H12N5O7P + Nicotinamide adenine dinucleotide phosphate + (R)-Pantothenate + Diphosphate + 5,6,7,8-Tetrahydrofolate  (cytosol)

103. rsub_253
   L-Serine + 5,6,7,8-Tetrahydrofolate <=> Glycine + H2O + 5,10-Methylenetetrahydrofolate  (cytosol)

104. rsub_269
   Acetyl-CoA + Glycine => L-2-Amino-3-oxobutanoate + Coenzyme A  (cytosol)

105. rsub_25
   L-2-Amino-3-oxobutanoate + 2 H2O + O2 => CO2 + Hydrogen peroxide + D-Lactate + Ammonium  (cytosol)

106. rsub_290
   D-Lactate + Nicotinamide adenine dinucleotide <=> H+ + Nicotinamide adenine dinucleotide - reduced + Pyruvate  (cytosol)

107. rsub_128
   LL-2,6-Diaminoheptanedioate + L-Aspartate 4-semialdehyde + H+ + Nicotinamide adenine dinucleotide phosphate - reduced + Pyruvate => CO2 + 2 H2O + L-Lysine + Nicotinamide adenine dinucleotide phosphate + 2,3,4,5-Tetrahydrodipicolinate  (cytosol)

108. rsub_391
   L-Glutamate + 2 H2O + Succinyl-CoA + 2,3,4,5-Tetrahydrodipicolinate => LL-2,6-Diaminoheptanedioate + 2-Oxoglutarate + Coenzyme A + Succinate  (cytosol)

109. rsub_17
   2-Oxoglutarate + Beta-Alanine + Coenzyme A + Nicotinamide adenine dinucleotide => Acetyl-CoA + CO2 + L-Glutamate + Nicotinamide adenine dinucleotide - reduced  (cytosol)

110. rsub_2
   Acetyl-CoA + H+ + Nicotinamide adenine dinucleotide - reduced => Acetaldehyde + Coenzyme A + Nicotinamide adenine dinucleotide  (cytosol)

111. rsub_258
   Acetyl-CoA + D-Glucosamine 6-phosphate => N-Acetyl-D-glucosamine 1-phosphate + Coenzyme A + H+  (cytosol)

112. rsub_439
   Diphosphate + UDP-N-acetyl-D-glucosamine <=> N-Acetyl-D-glucosamine 1-phosphate + H+ + UTP C9H11N2O15P3  (cytosol)

113. rsub_468
   N-Acetyl-D-glucosamine 1-phosphate + UTP C9H11N2O15P3 => Diphosphate + UDP-N-acetyl-D-glucosamine  (cytosol)

114. rsub_466
   UDP-N-acetyl-D-glucosamine => UDP-N-acetyl-D-mannosamine  (cytosol)

115. rsub_467
   Nicotinamide adenine dinucleotide phosphate - reduced + Phosphoenolpyruvate + UDP-N-acetyl-D-glucosamine => Nicotinamide adenine dinucleotide phosphate + Phosphate + UDP-N-acetylmuramate  (cytosol)

116. rsub_471
   L-Alanine + ATP C10H12N5O13P3 + UDP-N-acetylmuramate => ADP C10H12N5O10P2 + H+ + Phosphate + UDP-N-acetylmuramoyl-L-alanine  (cytosol)

117. rsub_67
   ATP C10H12N5O13P3 + H2O + UDP-N-acetyl-D-glucosamine => N-Acetyl-D-glucosamine 6-phosphate + ADP C10H12N5O10P2 + H+ + UDP C9H11N2O12P2  (cytosol)

118. rsub_141
   ATP C10H12N5O13P3 + L-Glutamine + H2O + UTP C9H11N2O15P3 => ADP C10H12N5O10P2 + CTP C9H12N3O14P3 + L-Glutamate + 2 H+ + Phosphate  (cytosol)

119. rsub_412
   CTP C9H12N3O14P3 + Reduced thioredoxin => DCTP C9H12N3O13P3 + H2O + Oxidized thioredoxin  (cytosol)

120. rsub_133
   Cytidine + DCTP C9H12N3O13P3 => CMP C9H12N3O8P + DCDP C9H12N3O10P2  (cytosol)

121. rsub_117
   ADP C10H12N5O10P2 + DCDP C9H12N3O10P2 => ATP C10H12N5O13P3 + DCMP C9H12N3O7P  (cytosol)

122. rsub_132
   DCMP C9H12N3O7P + H2O + H+ => DUMP C9H11N2O8P + Ammonium  (cytosol)

123. rsub_459
   ATP C10H12N5O13P3 + DUMP C9H11N2O8P => ADP C10H12N5O10P2 + DUDP C9H11N2O11P2  (cytosol)

124. rsub_359
   DCMP C9H12N3O7P + H2O => Deoxycytidine + Phosphate  (cytosol)

125. rsub_134
   Deoxycytidine + H2O + H+ => Deoxyuridine + Ammonium  (cytosol)

126. rsub_333
   ATP C10H12N5O13P3 + DCDP C9H12N3O10P2 <=> ADP C10H12N5O10P2 + DCTP C9H12N3O13P3  (cytosol)

127. rsub_478
   DCTP C9H12N3O13P3 + Uridine => DCDP C9H12N3O10P2 + UMP C9H11N2O9P  (cytosol)

128. rsub_452
   H+ + Nicotinamide adenine dinucleotide phosphate - reduced + Oxidized thioredoxin => Nicotinamide adenine dinucleotide phosphate + Reduced thioredoxin  (cytosol)

129. rsub_402
   ADP C10H12N5O10P2 + Reduced thioredoxin => DADP C10H12N5O9P2 + H2O + Oxidized thioredoxin  (cytosol)

130. rsub_403
   GDP C10H12N5O11P2 + Reduced thioredoxin => DGDP C10H12N5O10P2 + H2O + Oxidized thioredoxin  (cytosol)

131. rsub_404
   CDP C9H12N3O11P2 + Reduced thioredoxin => DCDP C9H12N3O10P2 + H2O + Oxidized thioredoxin  (cytosol)

132. rsub_409
   ATP C10H12N5O13P3 + Reduced thioredoxin => DATP C10H12N5O12P3 + H2O + Oxidized thioredoxin  (cytosol)

133. rsub_411
   GTP C10H12N5O14P3 + Reduced thioredoxin => DGTP C10H12N5O13P3 + H2O + Oxidized thioredoxin  (cytosol)

134. rsub_413
   Reduced thioredoxin + UTP C9H11N2O15P3 => DUTP C9H11N2O14P3 + H2O + Oxidized thioredoxin  (cytosol)

135. rsub_197
   DUTP C9H11N2O14P3 + Uridine => DUDP C9H11N2O11P2 + UMP C9H11N2O9P  (cytosol)

136. rsub_500
   Hydrogen peroxide + Reduced thioredoxin => 2 H2O + Oxidized thioredoxin  (cytosol)

137. rsub_261
   ATP C10H12N5O13P3 + L-Glutamate + Ammonium => ADP C10H12N5O10P2 + L-Glutamine + H+ + Phosphate  (cytosol)

138. rsub_108
   2 ATP C10H12N5O13P3 + L-Glutamine + H2O + Bicarbonate => 2 ADP C10H12N5O10P2 + Carbamoyl phosphate + L-Glutamate + H+ + Phosphate  (cytosol)

139. rsub_78
   L-Aspartate + Carbamoyl phosphate + Orotate C5H3N2O4 + 5-Phospho-alpha-D-ribose 1-diphosphate => CO2 + (S)-Dihydroorotate + H2O + Phosphate + Diphosphate + UMP C9H11N2O9P  (cytosol)

140. rsub_152
   (S)-Dihydroorotate + O2 => Hydrogen peroxide + Orotate C5H3N2O4  (cytosol)

141. rsub_153
   (S)-Dihydroorotate + Nicotinamide adenine dinucleotide => H+ + Nicotinamide adenine dinucleotide - reduced + Orotate C5H3N2O4  (cytosol)

142. rsub_264
   L-Glutamate + H2O + Nicotinamide adenine dinucleotide <=> 2-Oxoglutarate + H+ + Nicotinamide adenine dinucleotide - reduced + Ammonium  (cytosol)

143. rsub_259
   2-Oxoglutarate + L-Glutamine + H+ + Nicotinamide adenine dinucleotide phosphate - reduced => 2 L-Glutamate + Nicotinamide adenine dinucleotide phosphate  (cytosol)

144. rsub_270
   2-Oxoglutarate + L-Isoleucine <=> (S)-3-Methyl-2-oxopentanoate + L-Glutamate  (cytosol)

145. rsub_295
   2-Oxoglutarate + L-Leucine <=> 4-Methyl-2-oxopentanoate + L-Glutamate  (cytosol)

146. rsub_385
   N2-Acetyl-L-ornithine + L-Glutamate <=> N-Acetyl-L-glutamate + Ornithine  (cytosol)

147. rsub_384
   Ornithine => H+ + Ammonium + L-Proline  (cytosol)

148. rsub_287
   Flavin adenine dinucleotide oxidized + L-Proline => 1-Pyrroline-5-carboxylate + Flavin adenine dinucleotide reduced + H+  (cytosol)